One subsystem of Gut microbiome atlas model msp_1794, a genome-scale metabolic model of Haemophilus paraphrohaemolyticus (metagenomic species pangenome msp_1794): 4 reactions.
The model file names no subsystems; reactions are grouped by the subsystem or pathway that their identifiers have in BiGG, VMH, KEGG or MetaCyc, so a group may be only a fragment of its pathway.

1. 7-methyl-3-oxo-6-octenoyl-CoA:acetyl-CoA C-acyltransferase, EC 2.3.1.16
   CoA + 7-Methyl-3-oxo-6-octenoyl-CoA -> Acetyl-CoA + 5-Methylhex-4-enoyl-CoA  (cytosol)

2. 3-hydroxy-5-methylhex-4-enoyl-CoA hydro-lyase, EC 4.2.1.17
   H2O + (2E)-5-Methylhexa-2,4-dienoyl-CoA -> 3-Hydroxy-5-methylhex-4-enoyl-CoA  (cytosol)

3. 3-hydroxy-5-methylhex-4-enoyl-CoA:NAD+ oxidoreductase, EC 1.1.1.35
   NADH + H+ + 5-Methyl-3-oxo-4-hexenoyl-CoA -> NAD + 3-Hydroxy-5-methylhex-4-enoyl-CoA  (cytosol)

4. 3-methylcrotonyl-CoA:acetyl-CoA C-acyltransferase, EC 2.3.1.16
   CoA + 5-Methyl-3-oxo-4-hexenoyl-CoA -> Acetyl-CoA + Dimethylacryloyl-CoA  (cytosol)

Subsystem: Geraniol degradation